# Cardiolipin Biosynthesis CL(14:0/14:0/20:2(11Z,14Z)/18:1(9Z)) (SMP0273414)

Organism: Mus musculus
Category: Metabolite Pathway / Metabolic

## Description
Cardiolipin (CL) is an important component of the inner mitochondrial membrane where it constitutes about 20% of the total lipid composition. It is essential for the optimal function of numerous enzymes that are involved in mitochondrial energy metabolism (Wikipedia). Cardiolipin biosynthesis occurs mainly in the mitochondria, but there also exists an alternative synthesis route for CDP-diacylglycerol that takes place in the endoplasmic reticulum. This second route may supplement this pathway. All membrane-localized enzymes are coloured dark green in the image. First, dihydroxyacetone phosphate (or glycerone phosphate) from glycolysis is used by the cytosolic enzyme glycerol-3-phosphate dehydrogenase [NAD(+)] to synthesize sn-glycerol 3-phosphate. Second, the mitochondrial outer membrane enzyme glycerol-3-phosphate acyltransferase esterifies an acyl-group to the sn-1 position of sn-glycerol 3-phosphate to form 1-acyl-sn-glycerol 3-phosphate (lysophosphatidic acid or LPA). Third, the enzyme 1-acyl-sn-glycerol-3-phosphate acyltransferase converts LPA into phosphatidic acid (PA or 1,2-diacyl-sn-glycerol 3-phosphate) by esterifying an acyl-group to the sn-2 position of the glycerol backbone. PA is then transferred to the inner mitochondrial membrane to continue cardiolipin synthesis. Fourth, magnesium-dependent phosphatidate cytidylyltransferase catalyzes the conversion of PA into CDP-diacylglycerol. Fifth, CDP-diacylglycerol--glycerol-3-phosphate 3-phosphatidyltransferase synthesizes phosphatidylglycerophosphate (PGP). Sixth, phosphatidylglycerophosphatase and protein-tyrosine phosphatase dephosphorylates PGP to form phosphatidylglycerol (PG). Last, cardiolipin synthase catalyzes the synthesis of cardiolipin by transferring a phosphatidyl group from a second CDP-diacylglycerol to PG. It requires a divalent metal cation cofactor.

## Proteins
Glycerol-3-phosphate dehydrogenase [NAD(+)], cytoplasmic (Gpd1, P13707); Glycerol-3-phosphate dehydrogenase [NAD(+)], cytoplasmic (Gpd1, Q5DTS5); 1-Acyl-sn-glycerol-3-phosphate acyltransferase epsilon (Agpat5, Q9D1E8); 1-acyl-sn-glycerol-3-phosphate acyltransferase epsilon (Agpat5, Q8CGN6); Phosphatidate cytidylyltransferase 2 (Cds2, Q99L43); Phosphatidate cytidylyltransferase 2 (Cds2, Q6NSU1); CDP-diacylglycerol--glycerol-3-phosphate 3-phosphatidyltransferase, mitochondrial (Pgs1, Q8BHF7); CDP-diacylglycerol--glycerol-3-phosphate 3-phosphatidyltransferase, mitochondrial (Pgs1, Q8R4R7); Phosphatidylglycerophosphatase and protein-tyrosine phosphatase 1 (Ptpmt1, Q66GT5); Phosphatidylglycerophosphatase and protein-tyrosine phosphatase 1 (Ptpmt1, Q9D622); Glycerol-3-phosphate acyltransferase; Cardiolipin synthase

## Genes in the diagram
Gpam, Crls1

## Metabolites
CDP-DG(14:0/14:0); Coenzyme A; Cytidine monophosphate; Cytidine triphosphate; Dihydroxyacetone phosphate; Glycerol 3-phosphate; Hydrogen Ion; LysoPA(14:0/0:0); NAD; NADH; PA(14:0/14:0); PG(16:0/16:0); PGP(14:0/14:0); Phosphate; Pyrophosphate; Tetradecanoyl-CoA ; Water

## Reactions among these elements
1. Dihydroxyacetone phosphate + NADH => Glycerol 3-phosphate + NAD; catalysed by Glycerol-3-phosphate dehydrogenase [NAD(+)], cytoplasmic (Gpd1)
2. CDP-DG(14:0/14:0) + Glycerol 3-phosphate => PGP(14:0/14:0) + Cytidine monophosphate; catalysed by CDP-diacylglycerol--glycerol-3-phosphate 3-phosphatidyltransferase, mitochondrial
3. Tetradecanoyl-CoA  + Glycerol 3-phosphate => Coenzyme A + LysoPA(14:0/0:0); catalysed by Glycerol-3-phosphate acyltransferase (Gpam), glycerol-3-phosphate acyltransferase
4. LysoPA(14:0/0:0) + Tetradecanoyl-CoA  => Coenzyme A + PA(14:0/14:0); catalysed by 1-Acyl-sn-glycerol-3-phosphate acyltransferase epsilon

## References
PMID 3027100, PMID 3755721, PMID 3015943, PMID 1721057, PMID 16682971, PMID 16141072